Porphyrin metabolism - Arthrobacter sp. PAMC 25486
KEGG pathway arm00860
Organism: Arthrobacter sp. PAMC 25486 (Prokaryotes > Bacteria > Actinomycetota > Arthrobacter)
The steps and any description are KEGG's general ones. This genome's genes are matched to them by orthology.
Class: Metabolism > Metabolism of cofactors and vitamins

## Siroheme biosynthesis, glutamyl-tRNA => siroheme (module M00846, complete in this genome)
1) L-Glutamyl-tRNA(Glu) => (S)-4-Amino-5-oxopentanoate. L-Glutamyl-tRNA(Glu) + NADPH + H+ <=> (S)-4-Amino-5-oxopentanoate + tRNA(Glu) + NADP+ (R04109, EC 1.2.1.70). Catalysed by glutamyl-tRNA reductase: ART_1810.
2) (S)-4-Amino-5-oxopentanoate => 5-Aminolevulinate. 5-Aminolevulinate <=> (S)-4-Amino-5-oxopentanoate (R02272, EC 5.4.3.8). Catalysed by glutamate-1-semialdehyde 2,1-aminomutase: ART_1802.
3) 5-Aminolevulinate => Porphobilinogen. 2 5-Aminolevulinate <=> Porphobilinogen + 2 H2O (R00036, EC 4.2.1.24). Catalysed by porphobilinogen synthase: ART_1803.
4) Porphobilinogen => Hydroxymethylbilane. 4 Porphobilinogen + H2O <=> Hydroxymethylbilane + 4 Ammonia (R00084, EC 2.5.1.61). Catalysed by hydroxymethylbilane synthase: ART_1805.
5) Hydroxymethylbilane => Uroporphyrinogen III. Hydroxymethylbilane <=> Uroporphyrinogen III + H2O (R03165, EC 4.2.1.75). Catalysed by uroporphyrinogen-III synthase: ART_1804, ART_4058.
6) Uroporphyrinogen III => Precorrin 2. 2 S-Adenosyl-L-methionine + Uroporphyrinogen III <=> 2 S-Adenosyl-L-homocysteine + Precorrin 2 (R03194, EC 2.1.1.107). Catalysed by uroporphyrin-III C-methyltransferase / precorrin-2 dehydrogenase / sirohydrochlorin ferrochelatase: ART_2264.
7) Precorrin 2 => Sirohydrochlorin. Precorrin 2 + NAD+ <=> Sirohydrochlorin + NADH + H+ (R03947, EC 1.3.1.76). Catalysed by uroporphyrin-III C-methyltransferase / precorrin-2 dehydrogenase / sirohydrochlorin ferrochelatase: ART_2264.
8) Sirohydrochlorin => Siroheme. Siroheme + 2 H+ <=> Fe2+ + Sirohydrochlorin (R02864, EC 4.99.1.4). Catalysed by uroporphyrin-III C-methyltransferase / precorrin-2 dehydrogenase / sirohydrochlorin ferrochelatase: ART_2264.

## Heme biosynthesis, plants and bacteria, glutamate => heme (module M00121, partly present)
1) L-Glutamate => L-Glutamyl-tRNA(Glu). tRNA(Glu) + L-Glutamate + ATP <=> L-Glutamyl-tRNA(Glu) + Diphosphate + AMP (R05578, EC 6.1.1.17). Catalysed by glutamyl-tRNA synthetase: ART_1314.
2) L-Glutamyl-tRNA(Glu) => (S)-4-Amino-5-oxopentanoate. Reaction R04109 (ART_1810), as in step 1 of module M00846.
3) (S)-4-Amino-5-oxopentanoate => 5-Aminolevulinate. Reaction R02272 (ART_1802), as in step 2 of module M00846.
4) 5-Aminolevulinate => Porphobilinogen. Reaction R00036 (ART_1803), as in step 3 of module M00846.
5) Porphobilinogen => Hydroxymethylbilane. Reaction R00084 (ART_1805), as in step 4 of module M00846.
6) Hydroxymethylbilane => Uroporphyrinogen III. Reaction R03165 (ART_1804, ART_4058), as in step 5 of module M00846.
7) Uroporphyrinogen III => Coproporphyrinogen III. Uroporphyrinogen III <=> Coproporphyrinogen III + 4 CO2 (R03197, EC 4.1.1.37). Catalysed by uroporphyrinogen decarboxylase: ART_1809.
8) Coproporphyrinogen III => Protoporphyrinogen IX. Reaction R03220 or R06895. No gene is listed for this step.
9) Protoporphyrinogen IX => Protoporphyrin. Protoporphyrinogen IX + 3 Oxygen <=> Protoporphyrin + 3 Hydrogen peroxide (R03222, EC 1.3.3.4). Catalysed by protoporphyrinogen/coproporphyrinogen III oxidase: ART_1808.
10) Protoporphyrin => Heme. Protoporphyrin + Fe2+ <=> Heme + 2 H+ (R00310, EC 4.98.1.1). Catalysed by protoporphyrin/coproporphyrin ferrochelatase: ART_1806.

## Heme biosynthesis, bacteria, glutamyl-tRNA => coproporphyrin III => heme (module M00926, partly present)
1) L-Glutamyl-tRNA(Glu) => (S)-4-Amino-5-oxopentanoate. Reaction R04109 (ART_1810), as in step 1 of module M00846.
2) (S)-4-Amino-5-oxopentanoate => 5-Aminolevulinate. Reaction R02272 (ART_1802), as in step 2 of module M00846.
3) 5-Aminolevulinate => Porphobilinogen. Reaction R00036 (ART_1803), as in step 3 of module M00846.
4) Porphobilinogen => Hydroxymethylbilane. Reaction R00084 (ART_1805), as in step 4 of module M00846.
5) Hydroxymethylbilane => Uroporphyrinogen III. Reaction R03165 (ART_1804, ART_4058), as in step 5 of module M00846.
6) Uroporphyrinogen III => Coproporphyrinogen III. Reaction R03197 (ART_1809), as in step 7 of module M00121.
7) Coproporphyrinogen III => Coproporphyrin III. Coproporphyrinogen III + 3 Oxygen <=> Coproporphyrin III + 3 Hydrogen peroxide (R04178, EC 1.3.3.15). Catalysed by protoporphyrinogen/coproporphyrinogen III oxidase: ART_1808.
8) Coproporphyrin III => Fe-coproporphyrin III. Fe-coproporphyrin III + 2 H+ <=> Coproporphyrin III + Fe2+ (R11329, EC 4.99.1.9). Catalysed by protoporphyrin/coproporphyrin ferrochelatase: ART_1806.
9) Fe-coproporphyrin III => Heme. Reaction R11522. No gene is listed for this step.

## Further reactions
  Uroporphyrinogen I => Coproporphyrinogen I. Uroporphyrinogen I <=> Coproporphyrinogen I + 4 CO2 (R04972, EC 4.1.1.37). Catalysed by uroporphyrinogen decarboxylase: ART_1809.
  Heme => Heme O. Heme + H2O + trans,trans-Farnesyl diphosphate <=> Heme O + Diphosphate (R07411, EC 2.5.1.141). Catalysed by heme o synthase: ART_0730, ART_0796.
  Heme O => Heme A. Heme O + H2O + 2 Acceptor <=> Heme A + 2 Reduced acceptor (R07412, EC 1.17.99.9). Catalysed by heme a synthase: ART_0728.
  Heme => Biliverdin + Fe2+. Heme + 6 Reduced ferredoxin + 3 Oxygen + 6 H+ <=> Biliverdin + Fe2+ + CO + 6 Oxidized ferredoxin + 3 H2O (R11579, EC 1.14.15.20). Catalysed by heme oxygenase (biliverdin-producing, ferredoxin): ART_2870.

## Modules complete in this genome
  Siroheme biosynthesis, glutamyl-tRNA => siroheme (M00846)
